One subsystem of Serinicoccus-marinus (paromita98/RECONSTRUCTION-OF-GENOME-SCALE-METABOLIC-MODEL), a genome-scale metabolic model of Serinicoccus marinus: 3 reactions and 3 genes.

- L-Serine => Pyruvate + NH3 in the cytosol. L-serine ammonia-lyase (EC 4.3.1.19, 4.2.1.16), no gene assigned.
- L-Alanine <=> D-Alanine in the cytosol. alanine racemase (EC 5.1.1.10, 5.1.1.1), encoded by NZ_CP043808_1_611723_612784 or NZ_CP043808_1_773268_772597.
- L-Threonine => NH3 + 2-Oxobutyrate in the cytosol. L-threonine ammonia-lyase (2-oxobutanoate-forming) (EC 4.3.1.19, 4.2.1.16), encoded by NZ_CP043808_1_3139673_3140929.

Genes: NZ_CP043808_1_611723_612784, NZ_CP043808_1_773268_772597, NZ_CP043808_1_3139673_3140929

Subsystem: PWY-8443